A KEGG organism pathway
Organism: Lactiplantibacillus plantarum B21 (Prokaryotes > Bacteria > Bacilli > Lactiplantibacillus)
The steps and any description are KEGG's general ones. This genome's genes are matched to them by orthology.

## Reaction sequence 1
1) D-Glucose 1-phosphate => dTDP-glucose. dTTP + D-Glucose 1-phosphate <=> Diphosphate + dTDP-glucose (R02328, EC 2.7.7.24). Catalysed by glucose-1-phosphate thymidylyltransferase: SH83_04955, SH83_05035.
2) dTDP-glucose => dTDP-4-oxo-6-deoxy-D-glucose. dTDP-glucose <=> dTDP-4-oxo-6-deoxy-D-glucose + H2O (R06513, EC 4.2.1.46). Catalysed by dTDP-glucose 4,6-dehydratase: SH83_04965.
3) dTDP-4-oxo-6-deoxy-D-glucose <=> dTDP-4-dehydro-beta-L-rhamnose (R06514, EC 5.1.3.13). Catalysed by dTDP-4-dehydrorhamnose 3,5-epimerase: SH83_04960.
4) dTDP-4-dehydro-beta-L-rhamnose => dTDP-L-rhamnose. dTDP-L-rhamnose + NADP+ <=> dTDP-4-dehydro-beta-L-rhamnose + NADPH + H+ (R02777, EC 1.1.1.133). Catalysed by dTDP-4-dehydrorhamnose reductase: SH83_04970.

## Further reactions
- D-Glucose 1-phosphate <=> D-Glucose 6-phosphate (R08639, EC 5.4.2.2). Catalysed by phosphoglucomutase: SH83_03075.
- 1D-myo-Inositol 3-phosphate => myo-Inositol. 1D-myo-Inositol 3-phosphate + H2O <=> myo-Inositol + Orthophosphate (R01187, EC 3.1.3.25). Catalysed by myo-inositol-1(or 4)-monophosphatase: SH83_09105.
- myo-Inositol => 2,4,6/3,5-Pentahydroxycyclohexanone. myo-Inositol + NAD+ <=> 2,4,6/3,5-Pentahydroxycyclohexanone + NADH + H+ (R01183, EC 1.1.1.18). Catalysed by myo-inositol 2-dehydrogenase / D-chiro-inositol 1-dehydrogenase: SH83_14945, SH83_14950, SH83_14960, SH83_14970.
- D-Glucose => D-Glucose 6-phosphate. ATP + D-Glucose <=> ADP + D-Glucose 6-phosphate (R00299, EC 2.7.1.2). Catalysed by glucokinase: SH83_06535.

This pathway is Streptomycin biosynthesis - Lactiplantibacillus plantarum B21.
KEGG pathway lpb00521
Class: Metabolism > Biosynthesis of other secondary metabolites

## Modules complete in this genome
- dTDP-L-Rha biosynthesis, Glc-1P => dTDP-L-Rha (M00793)
